# Cardiolipin Biosynthesis CL(16:1(9Z)/22:5(4Z,7Z,10Z,13Z,16Z)/22:6(4Z,7Z,10Z,13Z,16Z,19Z)/22:5(7Z,10Z,13Z,16Z,19Z)) (SMP0078048, PW079064)

Organism: Bos taurus
Category: Metabolic

## Description
Cardiolipin (CL) is an important component of the inner mitochondrial membrane where it constitutes about 20% of the total lipid composition. It is essential for the optimal function of numerous enzymes that are involved in mitochondrial energy metabolism. (Wikipedia) Cardiolipin biosynthesis occurs mainly in the mitochondria, but there also exists an alternative synthesis route for CDP-diacylglycerol that takes place in the endoplasmic reticulum. This second route may supplement this pathway. All membrane-localized enzymes are coloured dark green in the image. First, dihydroxyacetone phosphate (or glycerone phosphate) from glycolysis is used by the cytosolic enzyme glycerol-3-phosphate dehydrogenase [NAD(+)] to synthesize sn-glycerol 3-phosphate. Second, the mitochondrial outer membrane enzyme glycerol-3-phosphate acyltransferase esterifies an acyl-group to the sn-1 position of sn-glycerol 3-phosphate to form 1-acyl-sn-glycerol 3-phosphate (lysophosphatidic acid or LPA). Third, the enzyme 1-acyl-sn-glycerol-3-phosphate acyltransferase converts LPA into phosphatidic acid (PA or 1,2-diacyl-sn-glycerol 3-phosphate) by esterifying an acyl-group to the sn-2 position of the glycerol backbone. PA is then transferred to the inner mitochondrial membrane to continue cardiolipin synthesis. Fourth, magnesium-dependent phosphatidate cytidylyltransferase catalyzes the conversion of PA into CDP-diacylglycerol. Fifth, CDP-diacylglycerol--glycerol-3-phosphate 3-phosphatidyltransferase synthesizes phosphatidylglycerophosphate (PGP). Sixth, phosphatidylglycerophosphatase and protein-tyrosine phosphatase dephosphorylates PGP to form phosphatidylglycerol (PG). Last, cardiolipin synthase catalyzes the synthesis of cardiolipin by transferring a phosphatidyl group from a second CDP-diacylglycerol to PG. It requires a divalent metal cation cofactor.

## Steps
1. NADH + Dihydroxyacetone phosphate + Hydrogen Ion => NAD + Glycerol 3-phosphate; enzyme: Glycerol-3-phosphate dehydrogenase [NAD(+)], cytoplasmic (GPD1)
2. Palmitoleyl-CoA + Glycerol 3-phosphate => Coenzyme A + LPA(16:1(9Z)/0:0); enzyme: Dihydroxyacetone phosphate acyltransferase (GNPAT)
3. Osbondoyl-CoA + LPA(16:1(9Z)/0:0) => PA(16:1(9Z)/22:5(4Z,7Z,10Z,13Z,16Z)) + Coenzyme A; enzyme: 1-acyl-sn-glycerol-3-phosphate acyltransferase delta (AGPAT4)
4. Transport: PA(16:1(9Z)/22:5(4Z,7Z,10Z,13Z,16Z)) [Mitochondrial Outer Membrane] => PA(16:1(9Z)/22:5(4Z,7Z,10Z,13Z,16Z)) [Mitochondrial Inner Membrane]
5. PA(16:1(9Z)/22:5(4Z,7Z,10Z,13Z,16Z)) + Cytidine triphosphate => Pyrophosphate + CDP-DG(16:1(9Z)/22:5(4Z,7Z,10Z,13Z,16Z)); enzyme: Phosphatidate cytidylyltransferase 2 (CDS2); EC 2.7.7.41
6. Glycerol 3-phosphate + CDP-DG(16:1(9Z)/22:5(4Z,7Z,10Z,13Z,16Z)) => Cytidine monophosphate + PGP(16:1(9Z)/22:5(4Z,7Z,10Z,13Z,16Z)); enzyme: CDP-diacylglycerol--glycerol-3-phosphate 3-phosphatidyltransferase, mitochondrial (PGS1); EC 2.7.8.5
7. PGP(16:1(9Z)/22:5(4Z,7Z,10Z,13Z,16Z)) + Water => PG(16:1(9Z)/22:5(4Z,7Z,10Z,13Z,16Z)) + Phosphate; enzyme: Protein tyrosine phosphatase, mitochondrial 1 (PTPMT1)
8. PG(16:1(9Z)/22:5(4Z,7Z,10Z,13Z,16Z)) + CDP-DG(22:6(4Z,7Z,10Z,13Z,16Z,19Z)/22:5(7Z,10Z,13Z,16Z,19Z)) => Cytidine monophosphate + CL(16:1(9Z)/22:5(4Z,7Z,10Z,13Z,16Z)/22:6(4Z,7Z,10Z,13Z,16Z,19Z)/22:5(7Z,10Z,13Z,16Z,19Z)); enzyme: CRLS1 protein (CRLS1)

## Linked pathways
Glycolysis via Dihydroxyacetone phosphate

## Proteins
Glycerol-3-phosphate dehydrogenase [NAD(+)], cytoplasmic (GPD1, Q5EA88); Phosphatidate cytidylyltransferase 2 (CDS2, A0JNC1); Dihydroxyacetone phosphate acyltransferase (GNPAT, A4IF87); CDP-diacylglycerol--glycerol-3-phosphate 3-phosphatidyltransferase, mitochondrial (PGS1, Q2KJ28); CRLS1 protein (CRLS1, A5PJS7); Protein tyrosine phosphatase, mitochondrial 1 (PTPMT1, Q2NKZ7); 1-acyl-sn-glycerol-3-phosphate acyltransferase delta (AGPAT4, Q5E9R2)

## Metabolites
CDP-DG(16:1(9Z)/22:5(4Z,7Z,10Z,13Z,16Z)); CDP-DG(22:6(4Z,7Z,10Z,13Z,16Z,19Z)/22:5(7Z,10Z,13Z,16Z,19Z)); CL(16:1(9Z)/22:5(4Z,7Z,10Z,13Z,16Z)/22:6(4Z,7Z,10Z,13Z,16Z,19Z)/22:5(7Z,10Z,13Z,16Z,19Z)); Coenzyme A; Cytidine monophosphate; Cytidine triphosphate; Dihydroxyacetone phosphate; Glycerol 3-phosphate; Hydrogen Ion; LPA(16:1(9Z)/0:0); NAD; NADH; Osbondoyl-CoA; PA(16:1(9Z)/22:5(4Z,7Z,10Z,13Z,16Z)); PG(16:1(9Z)/22:5(4Z,7Z,10Z,13Z,16Z)); PGP(16:1(9Z)/22:5(4Z,7Z,10Z,13Z,16Z)); Palmitoleyl-CoA; Phosphate; Pyrophosphate; Water